Cofactor and Prosthetic Group Biosynthesis in Mycobacterium haemophilum DSM 44634
Subsystem of KBase model GCF_000340435.2, a genome-scale metabolic model of Mycobacterium haemophilum DSM 44634. It holds 5 reactions and 12 genes.
The model file names no subsystems; reactions are grouped by the subsystem or pathway that their identifiers have in BiGG, VMH, KEGG or MetaCyc, so a group may be only a fragment of its pathway.

reaction | equation | compartment | EC | gene rule | PMID
rxn08180_c0: Biotin synthase | S-Adenosyl-L-methionine + S + Dethiobiotin -> L-Methionine + H+ + BIOT + 5'-Deoxyadenosine | cytosol | 2.8.1.6 | B586_RS09505 and B586_RS11200 | -
rxn05293_c0: 2C-methyl-D-erythritol 2,4 cyclodiphosphate dehydratase | NADH + H+ + 2-C-methyl-D-erythritol2-4-cyclodiphosphate -> H2O + NAD + 1-Hydroxy-2-methyl-2-butenyl 4-diphosphate | cytosol | - | B586_RS07180 | -
rxn10094_c0: S-adenosylmethione:2-demethylmenaquinone methyltransferase | S-Adenosyl-L-methionine + 2-Demethylmenaquinone 8 -> S-Adenosyl-homocysteine + H+ + Menaquinone 8 | cytosol | - | B586_RS10245 | -
rxn04046_c0: Cobalt-precorrin-2 C(20)-methyltransferase | S-Adenosyl-L-methionine + 2 H+ + Cobalt-precorrin 2 <-> S-Adenosyl-homocysteine + Cobalt-precorrin 3 | cytosol | 2.1.1.151 | B586_RS11515 | -
rxn09310_c0: thiazole phosphate synthesis | ATP + L-Tyrosine + L-Cysteine + 1-deoxy-D-xylulose5-phosphate -> H2O + CO2 + PPi + AMP + L-Alanine + 2 H+ + 4-Methyl-5--2-phosphoethyl-thiazole + 4-Hydroxy-benzylalcohol | cytosol | - | B586_RS06550 and B586_RS19070 and B586_RS02265 and B586_RS12895 and B586_RS18465 and B586_RS02260 and B586_RS05235 | -

Genes: B586_RS09505, B586_RS11200, B586_RS07180, B586_RS10245, B586_RS06550, B586_RS19070, B586_RS02265, B586_RS12895, B586_RS18465, B586_RS02260, B586_RS05235, B586_RS11515